Cell Envelope Biosynthesis in Pantoea dispersa
Subsystem of Pantoea.dispersa_20_model (LanCong07/maize), a genome-scale metabolic model of Pantoea dispersa. It holds 5 reactions.
The model file names no subsystems; reactions are grouped by the subsystem or pathway that their identifiers have in BiGG, VMH, KEGG or MetaCyc, so a group may be only a fragment of its pathway.

1. D-alanine-D-alanine ligase (reversible) (ALAALAr), EC 6.3.2.4
   2 D-Alanine + ATP <=> ADP + D-Alanyl-D-alanine + H+ + Phosphate  (cytosol)

2. UDP-N-acetylmuramoyl-L-alanyl-D-glutamyl-meso-2,6-diaminopimeloyl-D-alanyl-D-alanine synthetase (UGMDDS), EC 6.3.2.10
   D-Alanyl-D-alanine + ATP + UDP-N-acetylmuramoyl-L-alanyl-D-gamma-glutamyl-meso-2,6-diaminopimelate => ADP + H+ + Phosphate + UDP-N-acetylmuramoyl-L-alanyl-D-glutamyl-meso-2,6-diaminopimeloyl-D-alanyl-D-alanine  (cytosol)

3. Phospho-N-acetylmuramoyl-pentapeptide-transferase (meso-2,6-diaminopimelate) (PAPPT3), EC 2.7.8.13
   Undecaprenyl phosphate + UDP-N-acetylmuramoyl-L-alanyl-D-glutamyl-meso-2,6-diaminopimeloyl-D-alanyl-D-alanine => Undecaprenyl-diphospho-N-acetylmuramoyl-L-alanyl-D-glutamyl-meso-2,6-diaminopimeloyl-D-alanyl-D-alanine + UMP  (cytosol)

4. UDP-N-acetylglucosamine-N-acetylmuramyl-(pentapeptide)pyrophosphoryl-undecaprenol N-acetylglucosamine transferase (UAGPT3), EC 2.4.1.227
   UDP-N-acetyl-D-glucosamine + Undecaprenyl-diphospho-N-acetylmuramoyl-L-alanyl-D-glutamyl-meso-2,6-diaminopimeloyl-D-alanyl-D-alanine => H+ + Undecaprenyl-diphospho-N-acetylmuramoyl-(N-acetylglucosamine)-L-ala-D-glu-meso-2,6-diaminopimeloyl-D-ala-D-ala + UDP  (cytosol)

Boundary reactions, extracellular space, leaves the system: Undecaprenyl phosphate.